One subsystem of AGORA2 Escherichia coli DEC4D, a genome-scale metabolic model of Escherichia coli DEC4D, version 2.01: 21 reactions and 21 genes.

1. Lysine biosynthesis AAA pathway 2/AcetylCoA to Lysine
   N2-Acetyl-L-aminoadipyl-delta-phosphate + Nicotinamide adenine dinucleotide phosphate - reduced => N2-Acetyl-L-aminoadipate semialdehyde + Nicotinamide adenine dinucleotide phosphate + hydrogenphosphate  (cytosol)
   Genes: BC60_RS05870 or WP_000799956.1
   MetaNetX MNXR22677

2. N2-(D-1-carboxylethyl)-L-lysine:NADP+ oxidoreductase (L-lysine-forming)
   Water + Lysopine + Nicotinamide adenine dinucleotide phosphate <=> proton + L-lysine + Nicotinamide adenine dinucleotide phosphate - reduced + Pyruvate  (cytosol)
   Genes: WP_001301911.1 or BC60_RS23065

3. Lysine 2,3-aminomutase (EC 5.4.3.2)
   L-lysine <=> (3S)-3,6-Diaminohexanoate  (cytosol)
   Genes: BC60_RS02150
   MetaNetX MNXR3345

4. lysine decarboxylase, EC 4.1.1.18
   proton + L-lysine => 1,5-Diaminopentane + Carbon dioxide  (cytosol)
   Genes: (WP_000978640.1 or WP_001295380.1) or BC60_RS02220 or BC60_RS00110
   MetaNetX MNXR3346

5. Cadaverine aminotranferase
   1,5-Diaminopentane + 2-Oxoglutarate => L-glutamate + Water + proton + Piperideine  (cytosol)

6. 5-aminopentanoate:2-oxoglutarate aminotransferase, EC 2.6.1.48
   5-Aminopentanoate + 2-Oxoglutarate <=> L-glutamate + 5-Oxopentanoate  (cytosol)
   MetaNetX MNXR30727

7. succinyldiaminopimelate transaminase, EC 2.6.1.17
   2-Oxoglutarate + N-Succinyl-LL-2,6-diaminoheptanedioate <=> L-glutamate + N-Succinyl-2-L-amino-6-oxoheptanedioate  (cytosol)
   Genes: BC60_RS06200
   MetaNetX MNXR32377

8. glutarate-semialdehyde:NAD+ oxidoreductase, EC 1.2.1.20
   Water + Nicotinamide adenine dinucleotide + 5-Oxopentanoate <=> Glutarate + 2 proton + Nicotinamide adenine dinucleotide - reduced  (cytosol)
   MetaNetX MNXR4009

9. glutaryl-CoA synthetase, EC 6.2.1.6
   ATP + Coenzyme A + Glutarate => ADP + glutaryl-CoA(5-) + hydrogenphosphate  (cytosol)

10. Piperideine dehydrogenase, EC 1.5.1
   2 Water + Nicotinamide adenine dinucleotide + Piperideine => 5-Aminopentanoate + proton + Nicotinamide adenine dinucleotide - reduced  (cytosol)

11. Lysine racemase
   L-lysine <=> D-lysine  (cytosol)
   Genes: BC60_RS11290 or BC60_RS03480

12. D-2,6-Diaminohexanoic acid 5,6-aminomutase
   D-lysine <=> 2,5-Diaminohexanoate  (cytosol)
   Genes: WP_000045277.1

13. dihydrodipicolinate synthase, EC 4.3.3.7
   L-Aspartate 4-semialdehyde + Pyruvate => 2,3-Dihydrodipicolinate + 2 Water + proton  (cytosol)
   MetaNetX MNXR1557

14. Dihydrodipicolinate reductase (NADPH), reversible, EC 1.3.1.26
   2,3-Dihydrodipicolinate + proton + Nicotinamide adenine dinucleotide phosphate - reduced <=> Nicotinamide adenine dinucleotide phosphate + 2,3,4,5-Tetrahydrodipicolinate  (cytosol)

15. tetrahydrodipicolinate succinylase, EC 2.3.1.117
   Water + Succinyl-CoA + 2,3,4,5-Tetrahydrodipicolinate => Coenzyme A + N-Succinyl-2-L-amino-6-oxoheptanedioate  (cytosol)
   Genes: (WP_001186649.1 or BC60_RS00210) or (WP_001186649.1 or BC60_RS00210)
   MetaNetX MNXR5036

16. HMR 6975, EC 2.1.1.43
   S-Adenosyl-L-methionine + Peptidyl-L-lysine => Protein N6-Methyl-L-Lysine + S-Adenosyl-L-homocysteine  (cytosol)
   Genes: BC60_RS11815
   Rhea 51739; KEGG R03875

17. S-Adenosyl-L-Methionine:Cytochrome-C-L-Lysine N6-Methyltransferase, EC 2.1.1.43
   Protein N6-Methyl-L-Lysine + S-Adenosyl-L-methionine => Protein N6,N6-dimethyl-L-lysine + S-Adenosyl-L-homocysteine  (cytosol)
   Genes: BC60_RS11815
   Rhea 54199; KEGG R04866

18. L-2-Amino-6-oxopimelate conversion to 2,3,4,5-Tetrahydrodipicolinate (spontaneous)
   L-2-Amino-6-oxopimelate => Water + proton + 2,3,4,5-Tetrahydrodipicolinate  (cytosol)
   MetaNetX MNXR15641

19. succinyl-diaminopimelate desuccinylase, EC 3.5.1.18
   Water + N-Succinyl-LL-2,6-diaminoheptanedioate => LL-2,6-Diaminoheptanedioate + Succinate  (cytosol)
   Genes: BC60_RS10735
   MetaNetX MNXR4792

20. diaminopimelate epimerase, EC 5.1.1.7
   LL-2,6-Diaminoheptanedioate <=> meso-2,6-Diaminoheptanedioate  (cytosol)
   Genes: WP_001160654.1 or BC60_RS03660
   MetaNetX MNXR1432

21. diaminopimelate decarboxylase, EC 4.1.1.20
   meso-2,6-Diaminoheptanedioate + proton => Carbon dioxide + L-lysine  (cytosol)
   Genes: BC60_RS08735 or WP_001120698.1
   MetaNetX MNXR1430

Subsystem: Lysine metabolism